One subsystem of Path2Models BMID000000141932, a genome-scale metabolic model of Rhizobium fredii (strain HH103): 7 reactions and 7 genes.
The model assigns no subsystems; reactions are grouped by the KEGG pathway of their KEGG reaction, so a group may be only a fragment of its pathway. Arrows are two-way because the pipeline did not curate directions.

1. 4-Methylmuconolactone lyase (decyclizing), EC 5.5.1.1, 5.5.1.7
   H(+) + 3-methyl-cis,cis-muconate ⇌ 4-carboxylatomethyl-4-methylbut-2-en-1,4-olide(1-)  (intracellular)
   Genes: SFHH103_03575
   KEGG R05300

2. 4-Methylcatechol:oxygen 1,2-oxidoreductase(decyclizing), EC 1.13.11.1
   2 H(+) + 3-methyl-cis,cis-muconate ⇌ dioxygen + 4-methylcatechol  (intracellular)
   Genes: SFHH103_03577
   KEGG R05299

3. toluene,NADH:oxygen oxidoreductase (1,2-hydroxylating), EC 1.14.12.11
   H(+) + NADH(2-) + dioxygen + toluene ⇌ toluene-cis-1,2-dihydrodiol + NAD(+)  (intracellular)
   Genes: SFHH103_04880 or SFHH103_05516 or SFHH103_05517
   KEGG R03559

4. Toluene,NADPH:oxogen oxidoreductase (3-hydroxylating), EC 1.14.13.-
   H2O + 3-phenylphenol + NADP(+) ⇌ H(+) + dioxygen + NADPH + toluene  (intracellular)
   Genes: SFHH103_02795
   KEGG R03562

5. dienelactone hydrolase, EC 3.1.1.45
   H2O + 3-Chloro-2-methyldienelactone ⇌ H(+) + 3-chloro-2-methyl-maleylacetate  (intracellular)
   Genes: SFHH103_00448
   KEGG R09220

6. dienelactone hydrolase, EC 3.1.1.-, 3.1.1.45
   H2O + 2-chloro-5-methyl-dienelactone ⇌ H(+) + 2-chloro-5-methyl-maleylacetate  (intracellular)
   Genes: SFHH103_00448
   KEGG R09222

7. muconate cycloisomerase, EC 5.5.1.1
   H(+) + 3-methyl-cis,cis-muconate ⇌ 4-carboxylatomethyl-3-methylbut-2-en-1,4-olide(1-)  (intracellular)
   Genes: SFHH103_03575
   KEGG R09229

Genes: SFHH103_04880, SFHH103_05516, SFHH103_05517, SFHH103_03575, SFHH103_03577, SFHH103_00448, SFHH103_02795

Subsystem: Toluene degradation